One subsystem of A_odontolyticus (behzadk/ParaGEM), a genome-scale metabolic model of an organism or community that the file does not name: 21 reactions and 19 genes.
The model file names no subsystems; reactions are grouped by the subsystem or pathway that their identifiers have in BiGG, VMH, KEGG or MetaCyc, so a group may be only a fragment of its pathway.

reaction | equation | compartment | EC | gene rule | PMID
Adenylosuccinate synthase | L-Aspartate + GTP + IMP => N6-(1,2-Dicarboxyethyl)-AMP + GDP + 2 H+ + Phosphate | cytosol | 6.3.4.4 | EDN80564_1 | -
Adenylsuccinate lyase | N6-(1,2-Dicarboxyethyl)-AMP <=> AMP + Fumarate | cytosol | 4.3.2.2 | EDN80180_1 | -
Adenylosuccinate lyase | (S)-2-[5-Amino-1-(5-phospho-D-ribosyl)imidazole-4-carboxamido]succinate <=> 5-Amino-1-(5-Phospho-D-ribosyl)imidazole-4-carboxamide + Fumarate | cytosol | 4.3.2.2 | EDN80180_1 | -
Phosphoribosylaminoimidazolecarboxamide formyltransferase | 10-Formyltetrahydrofolate + 5-Amino-1-(5-Phospho-D-ribosyl)imidazole-4-carboxamide <=> 5-Formamido-1-(5-phospho-D-ribosyl)imidazole-4-carboxamide + 5,6,7,8-Tetrahydrofolate | cytosol | 2.1.2.3 | EDN81710_1 | -
IMP cyclohydrolase | H2O + IMP <=> 5-Formamido-1-(5-phospho-D-ribosyl)imidazole-4-carboxamide | cytosol | 3.5.4.10 | EDN81710_1 | -
Phosphoribosylglycinamide formyltransferase | 10-Formyltetrahydrofolate + N1-(5-Phospho-D-ribosyl)glycinamide <=> N2-Formyl-N1-(5-phospho-D-ribosyl)glycinamide + H+ + 5,6,7,8-Tetrahydrofolate | cytosol | 2.1.2.2 | EDN80889_1 | -
Phosphoribosylformylglycinamidine synthase | ATP + N2-Formyl-N1-(5-phospho-D-ribosyl)glycinamide + L-Glutamine + H2O => ADP + 2-(Formamido)-N1-(5-phospho-D-ribosyl)acetamidine + L-Glutamate + H+ + Phosphate | cytosol | 6.3.5.3 | EDN80036_1 and EDN80037_1 | -
Phosphoribosylaminoimidazole synthase | ATP + 2-(Formamido)-N1-(5-phospho-D-ribosyl)acetamidine => ADP + 5-amino-1-(5-phospho-D-ribosyl)imidazole + 2 H+ + Phosphate | cytosol | 6.3.3.1 | EDN80097_1 | -
Aspartate carbamoyltransferase | L-Aspartate + Carbamoyl phosphate => N-Carbamoyl-L-aspartate + H+ + Phosphate | cytosol | 2.1.3.2 | EDN80832_1 | -
Dihydroorotase | (S)-Dihydroorotate + H2O <=> N-Carbamoyl-L-aspartate + H+ | cytosol | 3.5.2.3 | EDN80833_1 | -
Dihydoorotic acid dehydrogenase (quinone8) | (S)-Dihydroorotate + Ubiquinone-8 => Orotate + Ubiquinol-8 | cytosol | - | EDN81247_1 | -
Orotate phosphoribosyltransferase | Orotidine 5'-phosphate + Diphosphate <=> Orotate + 5-Phospho-alpha-D-ribose 1-diphosphate | cytosol | 2.4.2.10 | EDN79989_1 | -
Glutamine phosphoribosyldiphosphate amidotransferase | L-Glutamine + H2O + 5-Phospho-alpha-D-ribose 1-diphosphate => L-Glutamate + Diphosphate + 5-Phospho-beta-D-ribosylamine | cytosol | 2.4.2.14 | EDN80098_1 | -
Phosphoribosylglycinamide synthase | ATP + Glycine + 5-Phospho-beta-D-ribosylamine <=> ADP + N1-(5-Phospho-D-ribosyl)glycinamide + H+ + Phosphate | cytosol | 6.3.4.13 | EDN80040_1 | -
GAR transformylase-T | ATP + Formate + N1-(5-Phospho-D-ribosyl)glycinamide => ADP + N2-Formyl-N1-(5-phospho-D-ribosyl)glycinamide + H+ + Phosphate | cytosol | 2.1.2.- | EDN80889_1 | -
Dihydroorotic acid (menaquinone-8) | (S)-Dihydroorotate + Menaquinone 8 => Menaquinol 8 + Orotate | cytosol | - | EDN81247_1 | -
IMP dehydrogenase | H2O + IMP + NAD+ => H+ + NADH + Xanthosine 5'-phosphate | cytosol | 1.1.1.205 | EDN79848_1 | -
GMP synthase | ATP + Ammonium + Xanthosine 5'-phosphate => AMP + GMP + 2 H+ + Diphosphate | cytosol | 6.3.5.2 | EDN81434_1 | -
GMP synthase | ATP + L-Glutamine + H2O + Xanthosine 5'-phosphate => AMP + L-Glutamate + GMP + 2 H+ + Diphosphate | cytosol | 6.3.5.2 | EDN81434_1 or EDN81541_1 or EDN81708_1 | -
Orotidine-5'-phosphate decarboxylase | H+ + Orotidine 5'-phosphate => CO2 + UMP | cytosol | 4.1.1.23 | EDN80836_1 | -
Phosphoribosylaminoimidazolesuccinocarboxamide synthase | 5-amino-1-(5-phospho-D-ribosyl)imidazole-4-carboxylate + L-Aspartate + ATP => (S)-2-[5-Amino-1-(5-phospho-D-ribosyl)imidazole-4-carboxamido]succinate + ADP + H+ + Phosphate | cytosol | 6.3.2.6 | EDN80039_1 | -

Genes: EDN80180_1, EDN80564_1, EDN81710_1, EDN80832_1, EDN81247_1, EDN80833_1, EDN80889_1, EDN80098_1, EDN81434_1, EDN81541_1, EDN81708_1, EDN79848_1, EDN80836_1, EDN79989_1, EDN80040_1, EDN80097_1, EDN80039_1, EDN80036_1, EDN80037_1

Subsystem: Purine and Pyrimidine Biosynthesis